One subsystem of Path2Models BMID000000141630, a genome-scale metabolic model of Salmonella enterica subsp. enterica serovar Typhi str. P-stx-12: 15 reactions and 36 genes.
The model assigns no subsystems; reactions are grouped by the KEGG pathway of their KEGG reaction, so a group may be only a fragment of its pathway. Arrows are two-way because the pipeline did not curate directions.

- D-xylulose 5-phosphate(2-) ⇌ L-ribulose 5-phosphate(2-) in the intracellular. L-ribulose-5-phosphate 4-epimerase (EC 5.1.3.4), encoded by STBHUCCB_1180 or STBHUCCB_40550 or STBHUCCB_46900 or MetaCyc_GH9O_127_MONOMER or MetaCyc_GH9O_4557_MONOMER or MetaCyc_GH9O_5511_MONOMER.
- L-xylulose 5-phosphate(2-) ⇌ L-ribulose 5-phosphate(2-) in the intracellular. L-ribulose-5-phosphate 3-epimerase (EC 5.-.-.-, 5.1.3.1, 5.1.3.22), encoded by STBHUCCB_40560 or STBHUCCB_46890 or MetaCyc_GH9O_4556_MONOMER or MetaCyc_GH9O_5510_MONOMER.
- H(+) + NADPH + 2,3-diketogulonate ⇌ NADP(+) + 3-dehydro-L-gulonate in the intracellular. 3-Dehydro-L-gulonate:NADP+ 2-oxidoreductase (EC 1.1.1.130), encoded by STBHUCCB_40640.
- H(+) + 3-dehydro-L-gulonate 6-phosphate + ADP ⇌ ATP + 3-dehydro-L-gulonate in the intracellular. ATP:3-dehydro-L-gulonate 6-phosphotransferase (EC 2.7.1.53), encoded by STBHUCCB_40580 or MetaCyc_GH9O_4554_MONOMER.
- H(+) + NADH(2-) + 2,3-diketogulonate ⇌ 3-dehydro-L-gulonate + NAD(+) in the intracellular. 3-Dehydro-L-gulonate:NAD+ 2-oxidoreductase (EC 1.1.1.130), encoded by STBHUCCB_40640 or MetaCyc_GH9O_4548_MONOMER.
- H2O + UDP-D-glucose(2-) + 2 NAD(+) ⇌ 3 H(+) + 2 NADH(2-) + UDP-alpha-D-glucuronate(3-) in the intracellular. UDP-glucose:NAD+ 6-oxidoreductase (EC 1.1.1.22), encoded by STBHUCCB_8450.
- ascorbate + Protein N(pi)-phospho-L-histidine ⇌ Protein histidine + L-ascorbate-6-phosphate in the intracellular. R07671 (EC 2.7.1.69), encoded by STBHUCCB_1990 or STBHUCCB_21270 or STBHUCCB_21280 or STBHUCCB_46850 or STBHUCCB_46860 or STBHUCCB_46870 or STBHUCCB_5590 or STBHUCCB_5600 or STBHUCCB_5610.
- H2O + L-ascorbate-6-phosphate ⇌ H(+) + 3-dehydro-L-gulonate 6-phosphate in the intracellular. R07677 (EC 3.1.1.-), encoded by STBHUCCB_46840 or MetaCyc_GH9O_5505_MONOMER.
- H(+) + 3-dehydro-L-gulonate 6-phosphate ⇌ L-xylulose 5-phosphate(2-) + CO(2) in the intracellular. 3-dehydro-L-gulonate-6-phosphate carboxy-lyase (EC 4.1.1.85), encoded by STBHUCCB_40570 or STBHUCCB_46880 or MetaCyc_GH9O_4555_MONOMER or MetaCyc_GH9O_5509_MONOMER.
- pyruvate + 2-hydroxy-3-oxopropanoate ⇌ 2-dehydro-3-deoxy-D-glucarate(2-) in the intracellular. R03277 (EC 4.1.2.20), encoded by STBHUCCB_33520.
- H2O + 2-dehydro-3-deoxy-D-glucarate(2-) ⇌ D-glucarate in the intracellular. D-glucarate hydro-lyase (EC 4.2.1.40), encoded by STBHUCCB_30240.
- H2O + 5-dehydro-4-deoxy-D-glucarate(2-) ⇌ D-glucarate in the intracellular. D-Glucarate hydro-lyase (EC 4.2.1.40), encoded by STBHUCCB_30240 or MetaCyc_GH9O_3672_MONOMER.
- pyruvate + 2-hydroxy-3-oxopropanoate ⇌ 5-dehydro-4-deoxy-D-glucarate(2-) in the intracellular. 5-Dehydro-4-deoxy-D-glucarate tartronate-semialdehyde-lyase (EC 4.1.2.20), encoded by STBHUCCB_33520 or MetaCyc_GH9O_4045_MONOMER.
- H2O + 5-dehydro-4-deoxy-D-glucarate(2-) ⇌ D-galactarate in the intracellular. galactarate hydro-lyase (5-dehydro-4-deoxy-D-glucarate-forming) (EC 4.2.1.42), encoded by STBHUCCB_33530 or MetaCyc_GH9O_4049_MONOMER.
- H2O + L-galactose 1-phosphate(2-) ⇌ L-galactopyranose + phosphate in the intracellular. R07674 (EC 3.1.3.-), no gene assigned.

Genes: STBHUCCB_40570, STBHUCCB_46880, MetaCyc_GH9O_4555_MONOMER, MetaCyc_GH9O_5509_MONOMER, STBHUCCB_40580, MetaCyc_GH9O_4554_MONOMER, STBHUCCB_1180, STBHUCCB_40550, STBHUCCB_46900, MetaCyc_GH9O_127_MONOMER, MetaCyc_GH9O_4557_MONOMER, MetaCyc_GH9O_5511_MONOMER, STBHUCCB_40560, STBHUCCB_46890, MetaCyc_GH9O_4556_MONOMER, MetaCyc_GH9O_5510_MONOMER, STBHUCCB_8450, STBHUCCB_40640, MetaCyc_GH9O_4548_MONOMER, STBHUCCB_1990, STBHUCCB_21270, STBHUCCB_21280, STBHUCCB_46850, STBHUCCB_46860, STBHUCCB_46870, STBHUCCB_5590, STBHUCCB_5600, STBHUCCB_5610, STBHUCCB_46840, MetaCyc_GH9O_5505_MONOMER, STBHUCCB_33520, STBHUCCB_30240, MetaCyc_GH9O_3672_MONOMER, MetaCyc_GH9O_4045_MONOMER, STBHUCCB_33530, MetaCyc_GH9O_4049_MONOMER

Subsystem: Ascorbate and aldarate metabolism